Path2Models BMID000000140672: Naphthalene degradation
Organism: Truepera radiovictrix (strain DSM 17093 / CIP 108686 / LMG 22925 / RQ-24)
2 reactions and 3 genes.
The model assigns no subsystems; reactions are grouped by the KEGG pathway of their KEGG reaction, so a group may be only a fragment of its pathway. Arrows are two-way because the pipeline did not curate directions.

reaction | equation | compartment | EC | gene rule | PMID
1-hydroxymethylnaphthalene:NAD+ oxidoreductase | H(+) + NADH(2-) + 1-naphthaldehyde <=> (1-naphthyl)methanol + NAD(+) | intracellular | 1.1.1.1 | Trad_0212 or Trad_1539 or Trad_1794 | -
(2-naphthyl)methanol:NAD+ oxidoreductase | H(+) + NADH(2-) + 2-naphthaldehyde <=> (2-naphthyl)methanol + NAD(+) | intracellular | 1.1.1.1, 1.1.1.90 | Trad_0212 or Trad_1539 or Trad_1794 | -

Genes: Trad_0212, Trad_1539, Trad_1794